One subsystem of EMBL GEMs Pseudomonas massiliensis CB1, a genome-scale metabolic model of Pseudomonas massiliensis CB1: 5 reactions and 3 genes.
The model file names no subsystems; reactions are grouped by the subsystem or pathway that their identifiers have in BiGG, VMH, KEGG or MetaCyc, so a group may be only a fragment of its pathway.

- CoA + H2O -> 2 H+ + Pantetheine 4'-phosphate + Adenosine 3',5'-bisphosphate in the cytosol. Acyl Carrier Protein Synthase (EC 3.6.1.-), encoded by WP_040261958.1.
- 4-Amino-5-hydroxymethyl-2-methylpyrimidine + CTP -> 4-Amino-2-methyl-5-phosphomethylpyrimidine + CDP + H+ in the cytosol. Hydroxymethylpyrimidine kinase (CTP), encoded by WP_040261603.1.
- 4-Amino-5-hydroxymethyl-2-methylpyrimidine + UTP -> 4-Amino-2-methyl-5-phosphomethylpyrimidine + H+ + UDP in the cytosol. Hydroxymethylpyrimidine kinase (UTP), encoded by WP_040261603.1.
- 4-Amino-5-hydroxymethyl-2-methylpyrimidine + GTP -> 4-Amino-2-methyl-5-phosphomethylpyrimidine + GDP + H+ in the cytosol. Hydroxymethylpyrimidine kinase (GTP), encoded by WP_040261603.1.
- D-4'-Phosphopantothenate + CTP + L-Cysteine -> N-((R)-4-Phosphopantothenoyl)-L-cysteine + CDP + H+ + Phosphate in the cytosol. Phosphopantothenate-cysteine ligase (EC 6.3.2.5), encoded by WP_040260315.1.

Genes: WP_040261958.1, WP_040261603.1, WP_040260315.1

Subsystem: Vitamins and Cofactor Biosynthesis